Porphyrin and chlorophyll metabolism in Eshraghiella crossota
Subsystem of 45851.0 (lanl/friendlyNets), a genome-scale metabolic model of Eshraghiella crossota. It holds 14 reactions and 1 gene.
The model file names no subsystems; reactions are grouped by the subsystem or pathway that their identifiers have in BiGG, VMH, KEGG or MetaCyc, so a group may be only a fragment of its pathway.

reaction | equation | compartment | EC | gene rule | PMID
rxn06937_c0: L-Glutamate:tRNA(Glu) ligase (AMP-forming) | tRNA-Glu + ATP + L-Glutamate => L-Glutamyl-tRNA-Glu + PPi + AMP + H+ | cytosol | 6.1.1.17, 6.1.1.24 | gltX or gltX | -
rxn00029_c0: 5-aminolevulinate hydro-lyase (adding 5-aminolevulinate and cyclizing; porphobilinogen-forming) | 2 5-Aminolevulinate => 2 H2O + H+ + Porphobilinogen | cytosol | 4.2.1.24 | - | -
rxn00060_c0: porphobilinogen:(4-[2-carboxyethyl]-3-[carboxymethyl]pyrrol-2-yl)methyltransferase (hydrolysing) | 4 Porphobilinogen + H2O => Hydroxymethylbilane + 4 NH3 | cytosol | 2.5.1.61, 4.3.1.8 | - | -
rxn02264_c0: Hydroxymethylbilane hydro-lyase(cyclizing) | Hydroxymethylbilane => UroporphyrinogenIII + H2O | cytosol | 4.2.1.75 | - | -
rxn02287_c0: S-Adenosyl-L-methionine:uroporphyrin-III C-methyltransferase | 2 S-Adenosyl-L-methionine + UroporphyrinogenIII => 2 S-Adenosyl-homocysteine + H+ + Precorrin 2 | cytosol | 2.1.1.107 | - | -
rxn02774_c0: S-Adenosyl-L-methionine:uroporphyrin-III C-methyltransferase | Precorrin 2 + NAD => Sirohydrochlorin + NADH + 2 H+ | cytosol | 1.3.1.76 | - | -
rxn02056_c0: S-Adenosyl-L-methionine:uroporphyrin-III C-methyltransferase | Sirohydrochlorin + Fe2+ => 2 H+ + Siroheme | cytosol | 4.99.1.4 | - | -
rxn05029_c0: ATP:cobinamide Cobeta-adenosyltransferase | ATP + H+ + Cobinamide => Triphosphate + Adenosyl cobinamide | cytosol | 2.5.1.17 | - | -
rxn03536_c0: Adenosyl cobinamide kinase | Adenosyl cobinamide + ATP => Adenosyl cobinamide phosphate + ADP + H+ | cytosol | 2.7.1.156 | - | -
rxn03537_c0: Adenosyl cobinamide phosphate guanyltransferase | GTP + Adenosyl cobinamide phosphate => Adenosylcobinamide-GDP + PPi + H+ | cytosol | 2.7.7.62 | - | -
rxn03538_c0: Adenosylcobalamin 5'-phosphate synthase | alpha-Ribazole + Adenosylcobinamide-GDP => H+ + GMP + Calomide | cytosol | 2.7.8.26 | - | -
rxn02897_c0: Nicotinate-nucleotide:dimethylbenzimidazole phospho-D-ribosyltransferase | Nicotinate ribonucleotide + Dimethylbenzimidazole => H+ + Niacin + alpha-Ribazole 5'-phosphate | cytosol | 2.4.2.21 | - | -
rxn03150_c0: alpha-ribazole 5-phosphate phosphatase | alpha-Ribazole 5'-phosphate + H2O => alpha-Ribazole + Phosphate | cytosol | 3.1.3.73 | - | -
rxn15940_c0: 7(1)-hydroxychlorophyll-a:NADP+ oxidoreductase | 7(1)-Hydroxychlorophyll a + NADP => Chlorophyll b + NADPH + H+ | cytosol | 1.1.1.294 | - | -